KBase model GCF_001586165.1: Pyrimidine metabolism
Organism: Obesumbacterium proteus
61 reactions and 41 genes.
The model file names no subsystems; reactions are grouped by the subsystem or pathway that their identifiers have in BiGG, VMH, KEGG or MetaCyc, so a group may be only a fragment of its pathway.

1. ATP:CMP phosphotransferase, EC 2.7.4.14, 2.7.4.25
   ATP + CMP + H+ <-> ADP + CDP  (cytosol)
   Genes: DSM2777_RS13535

2. 2'-Deoxycytidine diphosphate:oxidized-thioredoxin 2'-oxidoreductase, EC 1.17.4.1
   CDP + trdrd -> H2O + dCDP + trdox  (cytosol)
   Genes: DSM2777_RS17770 or DSM2777_RS17765

3. ATP:dCDP phosphotransferase, EC 2.7.4.6
   ATP + dCDP <-> ADP + dCTP  (cytosol)
   Genes: DSM2777_RS21035

4. dCTP:cytidine 5'-phosphotransferase, EC 2.7.1.48
   dCTP + Cytidine <-> CMP + H+ + dCDP  (cytosol)
   Genes: DSM2777_RS17455

5. ATP:dCMP phosphotransferase, EC 2.7.4.14, 2.7.4.25
   ATP + H+ + dCMP <-> ADP + dCDP  (cytosol)
   Genes: DSM2777_RS13535

6. dCTP:uridine 5'-phosphotransferase, EC 2.7.1.48
   Uridine + dCTP <-> H+ + UMP + dCDP  (cytosol)
   Genes: DSM2777_RS17455

7. dATP:uridine 5'-phosphotransferase, EC 2.7.1.48
   dATP + Uridine <-> H+ + UMP + dADP  (cytosol)
   Genes: DSM2777_RS17455

8. UDP-glucose glucophosphohydrolase, EC 3.6.1.45, 3.6.1.8, 3.6.1.9
   H2O + UDP-glucose <-> 2 H+ + Glucose-1-phosphate + UMP  (cytosol)
   Genes: DSM2777_RS11960

9. dTTP:uridine 5'-phosphotransferase, EC 2.7.1.48
   Uridine + TTP <-> H+ + UMP + dTDP  (cytosol)
   Genes: DSM2777_RS17455

10. Uridine 5'-monophosphate phosphohydrolase, EC 3.1.3.5
   H2O + UMP -> Phosphate + Uridine  (cytosol)
   Genes: DSM2777_RS11960

11. UTP:uridine 5'-phosphotransferase, EC 2.7.1.48
   UTP + Uridine <-> UDP + H+ + UMP  (cytosol)
   Genes: DSM2777_RS17455

12. dGTP:uridine 5'-phosphotransferase, EC 2.7.1.48
   dGTP + Uridine <-> H+ + UMP + dGDP  (cytosol)
   Genes: DSM2777_RS17455

13. GTP:uridine 5'-phosphotransferase, EC 2.7.1.48
   GTP + Uridine <-> GDP + H+ + UMP  (cytosol)
   Genes: DSM2777_RS17455

14. ATP:uridine 5'-phosphotransferase, EC 2.7.1.48
   ATP + Uridine <-> ADP + H+ + UMP  (cytosol)
   Genes: DSM2777_RS17455

15. dUTP:uridine 5'-phosphotransferase, EC 2.7.1.48
   Uridine + dUTP <-> H+ + UMP + dUDP  (cytosol)
   Genes: DSM2777_RS17455

16. ITP:uridine 5'-phosphotransferase, EC 2.7.1.48
   ITP + Uridine <-> H+ + IDP + UMP  (cytosol)
   Genes: DSM2777_RS17455

17. ITP:cytidine 5'-phosphotransferase, EC 2.7.1.48
   ITP + Cytidine <-> CMP + H+ + IDP  (cytosol)
   Genes: DSM2777_RS13535

18. dUTP:cytidine 5'-phosphotransferase, EC 2.7.1.48
   dUTP + Cytidine <-> CMP + H+ + dUDP  (cytosol)
   Genes: DSM2777_RS17455

19. ATP:dUDP phosphotransferase, EC 2.7.4.6
   ATP + dUDP <-> ADP + dUTP  (cytosol)
   Genes: DSM2777_RS21035

20. dUTP nucleotidohydrolase, EC 3.6.1.19, 3.6.1.23
   H2O + dUTP -> PPi + 2 H+ + dUMP  (cytosol)
   Genes: DSM2777_RS03135

21. ATP:deoxyuridine 5'-phosphotransferase, EC 2.7.1.21
   ATP + Deoxyuridine <-> ADP + H+ + dUMP  (cytosol)
   Genes: DSM2777_RS17360

22. 2'-Deoxyuridine 5'-monophosphate phosphohydrolase, EC 3.1.3.5
   H2O + dUMP -> Phosphate + Deoxyuridine  (cytosol)
   Genes: DSM2777_RS11960 or (DSM2777_RS21490 and DSM2777_RS17985 and DSM2777_RS18005)

23. deoxyuridine:orthophosphate 2-deoxy-D-ribosyltransferase, EC 2.4.2.1, 2.4.2.23, 2.4.2.3
   Phosphate + Deoxyuridine <-> Uracil + deoxyribose-1-phosphate  (cytosol)
   Genes: DSM2777_RS00650 and DSM2777_RS21955 and DSM2777_RS15430

24. uracil hydro-lyase (adding D-ribose 5-phosphate;pseudouridine-5'-phosphate-forming), EC 3.2.-.-, 4.2.1.70
   Uracil + ribose-5-phosphate -> H2O + Pseudouridine 5'-phosphate  (cytosol)
   Genes: (DSM2777_RS18265 and DSM2777_RS22835) or (DSM2777_RS21270 and DSM2777_RS07065 and DSM2777_RS15180 and DSM2777_RS17635 and DSM2777_RS14690 and DSM2777_RS15670)

25. UMP:diphosphate phospho-alpha-D-ribosyltransferase, EC 2.4.2.9
   Uracil + PRPP -> PPi + H+ + UMP  (cytosol)
   Genes: DSM2777_RS19100

26. Uridine:phosphate alpha-D-ribosyltransferase, EC 2.4.2.2, 2.4.2.3
   Phosphate + Uridine <-> Uracil + Ribose 1-phosphate  (cytosol)
   Genes: DSM2777_RS01965

27. thymidine:phosphate deoxy-alpha-D-ribosyltransferase, EC 2.4.2.2, 2.4.2.4
   Phosphate + Thymidine <-> Thymine + deoxyribose-1-phosphate  (cytosol)
   Genes: DSM2777_RS21965

28. 5,10-Methylenetetrahydrofolate:dUMP C-methyltransferase, EC 2.1.1.45
   5-10-Methylenetetrahydrofolate + dUMP -> dTMP + Dihydrofolate  (cytosol)
   Genes: DSM2777_RS07610

29. Thymidylate 5'-phosphohydrolase, EC 3.1.3.35, 3.1.3.5
   H2O + dTMP -> Phosphate + Thymidine  (cytosol)
   Genes: DSM2777_RS11960

30. ATP:thymidine 5'-phosphotransferase, EC 2.7.1.21
   ATP + Thymidine <-> ADP + H+ + dTMP  (cytosol)
   Genes: DSM2777_RS17360

31. ATP:dTMP phosphotransferase, EC 2.7.4.12, 2.7.4.13, 2.7.4.9
   ATP + H+ + dTMP <-> ADP + dTDP  (cytosol)
   Genes: DSM2777_RS14750

32. dTTP:cytidine 5'-phosphotransferase, EC 2.7.1.48
   TTP + Cytidine <-> CMP + H+ + dTDP  (cytosol)
   Genes: DSM2777_RS17455

33. ATP:dTDP phosphotransferase, EC 2.7.4.6
   ATP + dTDP <-> ADP + TTP  (cytosol)
   Genes: DSM2777_RS21035

34. dGTP:cytidine 5'-phosphotransferase, EC 2.7.1.48
   dGTP + Cytidine <-> CMP + H+ + dGDP  (cytosol)
   Genes: DSM2777_RS17455

35. dATP:cytidine 5'-phosphotransferase, EC 2.7.1.48
   dATP + Cytidine <-> CMP + H+ + dADP  (cytosol)
   Genes: DSM2777_RS17455

36. dCTP aminohydrolase, EC 3.5.4.13
   H2O + H+ + dCTP -> NH3 + dUTP  (cytosol)
   Genes: DSM2777_RS17450

37. NADPH:oxidized-thioredoxin oxidoreductase, EC 1.6.4.5, 1.8.1.9
   NADPH + H+ + trdox <-> NADP + trdrd  (cytosol)
   Genes: DSM2777_RS13435

38. 2'-Deoxyuridine 5'-triphosphate:oxydized-thioredoxin 2'-oxidoreductase, EC 1.17.4.2
   CTP + trdrd -> H2O + dCTP + trdox  (cytosol)
   Genes: DSM2777_RS22650

39. 2'-Deoxyuridine 5'-triphosphate:oxydized-thioredoxin 2'-oxidoreductase, EC 1.17.4.2
   UTP + trdrd -> H2O + dUTP + trdox  (cytosol)
   Genes: DSM2777_RS22650

40. 2'-Deoxyuridine 5'-diphosphate:oxidized-thioredoxin 2'-oxidoreductase, EC 1.17.4.1
   UDP + trdrd -> H2O + dUDP + trdox  (cytosol)
   Genes: DSM2777_RS17770 or DSM2777_RS17765

41. ATP:CDP phosphotransferase, EC 2.7.4.6
   ATP + CDP <-> ADP + CTP  (cytosol)
   Genes: DSM2777_RS21035

42. UTP:ammonia ligase(ADP-forming), EC 6.3.4.2
   ATP + NH3 + UTP <-> ADP + Phosphate + CTP + 2 H+  (cytosol)
   Genes: DSM2777_RS20420

43. CTP aminohydrolase, EC 3.5.4.13
   H2O + CTP + H+ -> NH3 + UTP  (cytosol)
   Genes: DSM2777_RS17450

44. UTP:L-glutamine amido-ligase (ADP-forming), EC 6.3.4.2
   H2O + ATP + L-Glutamine + UTP -> ADP + Phosphate + L-Glutamate + CTP + 2 H+  (cytosol)
   Genes: DSM2777_RS20420

45. UTP:cytidine 5'-phosphotransferase, EC 2.7.1.48
   UTP + Cytidine <-> UDP + CMP + H+  (cytosol)
   Genes: DSM2777_RS17455

46. ATP:UDP phosphotransferase, EC 2.7.4.6
   ATP + UDP <-> ADP + UTP  (cytosol)
   Genes: DSM2777_RS21035

47. 2'-Deoxycytidine 5'-monophosphate phosphohydrolase, EC 3.1.3.-, 3.1.3.5
   H2O + dCMP -> Phosphate + Deoxycytidine  (cytosol)
   Genes: DSM2777_RS11960

48. Deoxycytidine aminohydrolase, EC 3.5.4.14, 3.5.4.5
   H2O + H+ + Deoxycytidine -> NH3 + Deoxyuridine  (cytosol)
   Genes: DSM2777_RS12790

49. Cytosine aminohydrolase, EC 3.5.4.1
   H2O + H+ + Cytosine -> NH3 + Uracil  (cytosol)
   Genes: DSM2777_RS04935

50. Orotidine-5'-phosphate:diphosphate phospho-alpha-D-ribosyl-transferase, EC 2.4.2.10
   PRPP + Orotate -> PPi + H+ + Orotidylic acid  (cytosol)
   Genes: DSM2777_RS03125

51. orotidine-5'-phosphate carboxy-lyase (UMP-forming), EC 4.1.1.23
   H+ + Orotidylic acid -> CO2 + UMP  (cytosol)
   Genes: DSM2777_RS14790

52. (S)-Dihydroorotate amidohydrolase, EC 3.5.2.3
   H2O + S-Dihydroorotate <-> H+ + N-Carbamoyl-L-aspartate  (cytosol)
   Genes: DSM2777_RS14675

53. 2',3'-Cyclic CMP 3'-nucleotidohydrolase, EC 3.1.4.16
   H2O + 2',3'-Cyclic CMP -> H+ + 3'-CMP  (cytosol)
   Genes: DSM2777_RS23025

54. Cytidine-5'-monophosphate phosphohydrolase, EC 3.1.3.5, 3.1.3.91
   H2O + CMP -> Phosphate + Cytidine  (cytosol)
   Genes: DSM2777_RS11960

55. GTP:cytidine 5'-phosphotransferase, EC 2.7.1.-, 2.7.1.48
   GTP + Cytidine <-> GDP + CMP + H+  (cytosol)
   Genes: DSM2777_RS17455

56. ATP:cytidine 5'-phosphotransferase, EC 2.7.1.-, 2.7.1.213, 2.7.1.48
   ATP + Cytidine <-> ADP + CMP + H+  (cytosol)
   Genes: DSM2777_RS17455

57. Cytidine aminohydrolase, EC 3.5.4.5
   H2O + H+ + Cytidine -> NH3 + Uridine  (cytosol)
   Genes: DSM2777_RS12790

58. 2',3'-Cyclic UMP 3'-nucleotidohydrolase, EC 3.1.4.16
   H2O + 2',3'-Cyclic UMP -> H+ + 3'-UMP  (cytosol)
   Genes: DSM2777_RS23025

59. 5-Methylcytosine aminohydrolase, EC 3.5.4.1
   H2O + H+ + 5-Methylcytosine -> NH3 + Thymine  (cytosol)
   Genes: DSM2777_RS04935

60. hydrogen-carbonate:L-glutamine amido-ligase (ADP-forming, carbamate-phosphorylating), EC 6.3.5.5
   H2O + 2 ATP + L-Glutamine + H2CO3 -> 2 ADP + Phosphate + L-Glutamate + 2 H+ + Carbamoylphosphate  (cytosol)
   Genes: DSM2777_RS06975 and DSM2777_RS06980

61. Carbamoyl-phosphate:L-aspartate carbamoyltransferase, EC 2.1.3.2
   L-Aspartate + Carbamoylphosphate -> Phosphate + H+ + N-Carbamoyl-L-aspartate  (cytosol)
   Genes: DSM2777_RS05750 or DSM2777_RS05755